D-Glutamine and D-glutamate metabolism in Brachyspira pilosicoli (strain ATCC BAA-1826 / 95/1000)
Subsystem of Path2Models BMID000000140433, a genome-scale metabolic model of Brachyspira pilosicoli (strain ATCC BAA-1826 / 95/1000). It holds 6 reactions and 15 genes.
The model assigns no subsystems; reactions are grouped by the KEGG pathway of their KEGG reaction, so a group may be only a fragment of its pathway. Arrows are two-way because the pipeline did not curate directions.

1. UDP-N-acetylmuramoyl-L-alanine:D-glutamate ligase(ADP-forming) (MNXR5205_i), EC 6.3.2.9
   H(+) + ADP + phosphate + UDP-N-acetylmuramoyl-L-alanyl-D-glutamate(4-) ⇌ UDP-N-acetylmuramoyl-L-alaninate(3-) + ATP + D-glutamate  (intracellular)
   Genes: murD [BP951000_0006] or MetaCyc_GHZ5_5_MONOMER

2. glutamate racemase (MNXR31606_i), EC 5.1.1.3
   L-glutamate ⇌ D-glutamate  (intracellular)
   Genes: murI [BP951000_0046] or MetaCyc_GHZ5_45_MONOMER

3. UDP-N-acetylmuramate:L-alanine ligase (ADP-forming) (MNXR55986_i), EC 6.3.2.8
   H(+) + UDP-N-acetylmuramoyl-L-alaninate(3-) + ADP + phosphate ⇌ ATP + L-alanine zwitterion + UDP-N-acetyl-alpha-D-muramate  (intracellular)
   Genes: murC [BP951000_2150] or MetaCyc_GHZ5_2147_MONOMER

4. L-Glutamine amidohydrolase (MNXR32746_i), EC 1.4.1.13, 1.4.7.1, 3.5.1.2, 3.5.1.38, 4.3.3.6, 6.3.5.4, 6.3.5.5
   H2O + L-glutamine zwitterion ⇌ NH4(+) + L-glutamate  (intracellular)
   Genes: BP951000_RS00440 [BP951000_0088] or MetaCyc_GHZ5_258_MONOMER or MetaCyc_GHZ5_259_MONOMER or MetaCyc_GHZ5_444_MONOMER or MetaCyc_GHZ5_726_MONOMER

5. L-Glutamate:NADP+ oxidoreductase (deaminating) (MNXR33333_i), EC 1.4.1.13, 1.4.1.2, 1.4.1.3, 1.4.1.4
   H2O + NADP(+) + L-glutamate ⇌ H(+) + NH4(+) + 2-oxoglutarate + NADPH  (intracellular)
   Genes: gdhA [BP951000_1312] or BP951000_RS01290 [BP951000_0265] or gltA [BP951000_0445] or MetaCyc_GHZ5_1311_MONOMER or MetaCyc_GHZ5_444_MONOMER or MetaCyc_GHZ5_726_MONOMER

6. L-glutamate:NAD+ oxidoreductase (deaminating) (MNXR32818_i), EC 1.4.1.2, 1.4.1.3, 1.4.1.4
   H2O + NAD(+) + L-glutamate ⇌ H(+) + NADH(2-) + NH4(+) + 2-oxoglutarate  (intracellular)
   Genes: gdhA [BP951000_1312] or BP951000_RS01290 [BP951000_0265] or gltA [BP951000_0445]

Genes: gdhA, BP951000_RS01290, gltA, MetaCyc_GHZ5_1311_MONOMER, MetaCyc_GHZ5_444_MONOMER, MetaCyc_GHZ5_726_MONOMER, murC, MetaCyc_GHZ5_2147_MONOMER, murD, MetaCyc_GHZ5_5_MONOMER, murI, MetaCyc_GHZ5_45_MONOMER, BP951000_RS00440, MetaCyc_GHZ5_258_MONOMER, MetaCyc_GHZ5_259_MONOMER